ZS_bin_24_pep (JianfengLiu1/Biohydrogen_GEMs_iMeta): Metabolite Repair
Organism: an organism or community that the file does not name
6 reactions and 1 gene.
The model file names no subsystems; reactions are grouped by the subsystem or pathway that their identifiers have in BiGG, VMH, KEGG or MetaCyc, so a group may be only a fragment of its pathway.

- H2O + NADH -> (R)-NADHX in the cytosol. NADH hydratase, spontaneous (no gene).
- Adenosine 5'-(3-{5-[(2S)-5-carbamoyl-2-hydroxy-3,4-dihydropyridin-1-yl]-5-deoxy-?-D-ribofuranosyl} dihydrogen diphosphate) <-> (R)-NADHX in the cytosol. NADHX epimerase, encoded by ZS_bin_24_GM000789.
- ADP + Adenosine 5'-(3-{5-[(2S)-5-carbamoyl-2-hydroxy-3,4-dihydropyridin-1-yl]-5-deoxy-?-D-ribofuranosyl} dihydrogen diphosphate) -> AMP + H+ + NADH + Phosphate in the cytosol. NADHX dehydratase, encoded by ZS_bin_24_GM000789.
- H2O + NADPH -> (R)-NADPHX in the cytosol. NADPH hydratase, spontaneous (no gene).
- (R)-NADPHX <-> (S)-NADPHX in the cytosol. NADPHX epimerase, encoded by ZS_bin_24_GM000789.
- ADP + (S)-NADPHX -> AMP + H+ + NADPH + Phosphate in the cytosol. NADPHX dehydratase, encoded by ZS_bin_24_GM000789.